Porphyrin and chlorophyll metabolism in an organism or community that the file does not name
Subsystem of Bacteroides_36 (cgj-tang/MAMBO_MCMC_run), a genome-scale metabolic model of an organism or community that the file does not name. It holds 23 reactions and 9 genes.
The model file names no subsystems; reactions are grouped by the subsystem or pathway that their identifiers have in BiGG, VMH, KEGG or MetaCyc, so a group may be only a fragment of its pathway.

1. Nicotinate-nucleotide:dimethylbenzimidazole (rxn02897_c0), EC 2.4.2.21
   Nicotinate ribonucleotide + Dimethylbenzimidazole <-> H+ + Niacin + alpha-Ribazole 5'-phosphate  (cytosol_0)
   Genes: kb|g.1754.peg.2579

2. alpha-ribazole 5-phosphate phosphatase (rxn03150_c0), EC 3.1.3.73
   H2O + alpha-Ribazole 5'-phosphate -> Phosphate + H+ + alpha-Ribazole  (cytosol_0)
   Genes: unknown gene

3. Adenosylcobalamin 5'-phosphate synthase (rxn03538_c0), EC 2.7.8.26
   alpha-Ribazole + Adenosylcobinamide-GDP <-> GMP + Calomide  (cytosol_0)
   Genes: kb|g.1754.peg.2596

4. cob(I)alamin adenosyltransferase (rxn08194_c0), EC 2.5.1.17
   ATP + Cbl <-> Calomide + Triphosphate  (cytosol_0)
   Genes: kb|g.1754.peg.521

5. ATP:cobinamide Cobeta-adenosyltransferase (rxn05029_c0), EC 2.5.1.17
   ATP + Cobinamide <-> Triphosphate + Adenosyl cobinamide  (cytosol_0)
   Genes: kb|g.1754.peg.521

6. ATP:cob(I)yrinic acid-a,c-diamide Cobeta-adenosyltransferase (rxn03535_c0), EC 2.5.1.17
   ATP + Cob(I)yrinate diamide <-> Triphosphate + Adenosyl cobyrinate diamide  (cytosol_0)
   Genes: kb|g.1754.peg.521

7. adenosylcobyric acid synthase (glutamine-hydrolysing) (rxn03540_c0), EC 6.3.5.10
   4 H2O + 4 ATP + 4 L-Glutamine + Adenosyl cobyrinate diamide <-> 4 ADP + 4 Phosphate + 4 L-Glutamate + 4 H+ + Adenosylcobyric acid  (cytosol_0)
   Genes: kb|g.1754.peg.2699

8. rxn06979 (rxn06979_c0), EC 6.3.5.11
   2 H2O + 2 ATP + 2 L-Glutamine + Cobyrinate <-> 2 ADP + 2 Phosphate + 2 L-Glutamate + 2 H+ + Cob(II)yrinate diamide  (cytosol_0)
   Genes: kb|g.1754.peg.2972

9. L-Glutamate:tRNA(Glu) ligase (AMP-forming) (rxn06937_c0), EC 6.1.1.17, 6.1.1.24
   ATP + L-Glutamate + H+ + tRNA-Glu -> PPi + AMP + L-Glutamyl-tRNA-Glu  (cytosol_0)
   Genes: kb|g.1754.peg.199

10. adenosylcobyric acid:(R)-1-aminopropan-2-ol ligase (ADP-forming) (rxn05054_c0), EC 6.3.1.10
   ATP + 1-Aminopropan-2-ol + Adenosylcobyric acid <-> ADP + Phosphate + H+ + Adenosyl cobinamide  (cytosol_0)
   Genes: kb|g.1754.peg.2934

11. rxn04413 (rxn04413_c0), EC 2.7.1.156
   GTP + Adenosyl cobinamide <-> GDP + H+ + Adenosyl cobinamide phosphate  (cytosol_0)
   Genes: kb|g.1754.peg.2735

12. adenosylcobyric acid:(R)-1-aminopropan-2-yl phosphate ligase (rxn04384_c0), EC 6.3.1.10
   ATP + (R)-1-Aminopropan-2-yl phosphate + Adenosylcobyric acid <-> ADP + Phosphate + 2 H+ + Adenosyl cobinamide phosphate  (cytosol_0)
   Genes: kb|g.1754.peg.2934

13. Adenosyl cobinamide phosphate guanyltransferase (rxn03537_c0), EC 2.7.7.62
   GTP + H+ + Adenosyl cobinamide phosphate <-> PPi + Adenosylcobinamide-GDP  (cytosol_0)
   Genes: kb|g.1754.peg.2735

14. Adenosyl cobinamide kinase (rxn03536_c0), EC 2.7.1.156
   ATP + Adenosyl cobinamide <-> ADP + H+ + Adenosyl cobinamide phosphate  (cytosol_0)
   Genes: kb|g.1754.peg.2735

15. L-threonine-O-3-phosphate carboxy-lyase (rxn04385_c0), EC 4.1.1.81
   H+ + L-Threonine phosphate -> CO2 + (R)-1-Aminopropan-2-yl phosphate  (cytosol_0)
   Genes: kb|g.1754.peg.2847

16. Fe(II):oxygen oxidoreductase (rxn00056_c0), EC 1.16.3.1
   2 H2O + 4 fe3 -> O2 + 4 H+ + 4 Fe2+  (cytosol_0)
   Genes: unknown gene

17. S-Adenosyl-L-methionine:uroporphyrin-III C-methyltransferase (rxn02056_c0), EC 4.99.1.4
   Sirohydrochlorin + Fe2+ -> 2 H+ + Siroheme  (cytosol_0)
   Genes: unknown gene

18. Protoporphyrin ferro-lyase (rxn00224_c0), EC 4.99.1.1
   Heme + 2 H+ -> Protoporphyrin + Fe2+  (cytosol_0)
   Genes: unknown gene

19. Protoporphyrinogen-IX:oxygen oxidoreductase (rxn02304_c0), EC 1.3.3.4
   6 H2O + 2 Protoporphyrin -> 3 O2 + 2 ProtoporphyrinogenIX  (cytosol_0)
   Genes: unknown gene

20. Coproporphyrinogen:oxygen oxidoreductase(decarboxylating) (rxn02303_c0), EC 1.3.3.3
   2 H2O + 2 CO2 + ProtoporphyrinogenIX -> O2 + 2 H+ + CoproporphyrinogenIII  (cytosol_0)
   Genes: unknown gene

21. Uroporphyrinogen-III carboxy-lyase (rxn02288_c0), EC 4.1.1.37
   4 CO2 + CoproporphyrinogenIII -> 4 H+ + UroporphyrinogenIII  (cytosol_0)
   Genes: unknown gene

22. S-Adenosyl-L-methionine:uroporphyrin-III C-methyltransferase (rxn02287_c0), EC 2.1.1.107
   2 S-Adenosyl-L-methionine + UroporphyrinogenIII -> 2 S-Adenosyl-homocysteine + 2 H+ + Precorrin 2  (cytosol_0)
   Genes: unknown gene

23. S-Adenosyl-L-methionine:uroporphyrin-III C-methyltransferase (rxn02774_c0), EC 1.3.1.76
   NAD + Precorrin 2 -> NADH + H+ + Sirohydrochlorin  (cytosol_0)
   Genes: unknown gene